A KEGG organism pathway
Organism: Dehalogenimonas formicexedens (Prokaryotes > Bacteria > Chloroflexota > Dehalogenimonas)
The steps and any description are KEGG's general ones. This genome's genes are matched to them by orthology.

Reaction sequence 1
1) D-Fructose 6-phosphate + D-Glyceraldehyde 3-phosphate <=> D-Erythrose 4-phosphate + D-Xylulose 5-phosphate (R01067, EC 2.2.1.1). Catalysed by transketolase: tktA|tktB (Dform_00796).
2) D-Erythrose 4-phosphate + D-Fructose 6-phosphate <=> Sedoheptulose 7-phosphate + D-Glyceraldehyde 3-phosphate. Sedoheptulose 7-phosphate + D-Glyceraldehyde 3-phosphate <=> D-Erythrose 4-phosphate + D-Fructose 6-phosphate (R08575, EC 2.2.1.2). Catalysed by transaldolase: talA|talB (Dform_02098).
3) Sedoheptulose 7-phosphate + D-Glyceraldehyde 3-phosphate <=> D-Ribose 5-phosphate + D-Xylulose 5-phosphate (R01641, EC 2.2.1.1). Catalysed by transketolase: tktA|tktB.
4) D-Xylulose 5-phosphate <=> D-Ribulose 5-phosphate. D-Ribulose 5-phosphate <=> D-Xylulose 5-phosphate (R01529, EC 5.1.3.1). Catalysed by ribulose-phosphate 3-epimerase: rpe (Dform_00794).
5) D-Ribulose 5-phosphate <=> D-Ribose 5-phosphate. D-Ribose 5-phosphate <=> D-Ribulose 5-phosphate (R01056, EC 5.3.1.6). Catalysed by ribose 5-phosphate isomerase B: rpiB (Dform_00724), rpiB (Dform_00795).

Reaction sequence 2 (genes listed for only part of it)
1) CO2 + D-Ribulose 1,5-bisphosphate <=> 3-Phospho-D-glycerate. Reaction R00024. No gene is listed for this step.
2) 3-Phospho-D-glycerate <=> 3-Phospho-D-glyceroyl phosphate. Reaction R01512. No gene is listed for this step.
3) 3-Phospho-D-glyceroyl phosphate <=> D-Glyceraldehyde 3-phosphate. D-Glyceraldehyde 3-phosphate + Orthophosphate + NAD+ <=> 3-Phospho-D-glyceroyl phosphate + NADH + H+ (R01061, EC 1.2.1.12, 1.2.1.59). Catalysed by glyceraldehyde 3-phosphate dehydrogenase (phosphorylating): gapA (Dform_00972); glyceraldehyde-3-phosphate dehydrogenase (NAD(P)+) (phosphorylating): gap2 (Dform_01359). Alternatively: D-Glyceraldehyde 3-phosphate + Orthophosphate + NADP+ <=> 3-Phospho-D-glyceroyl phosphate + NADPH + H+ (R01063, EC 1.2.1.59). Catalysed by glyceraldehyde-3-phosphate dehydrogenase (NAD(P)+) (phosphorylating): gap2.
4) D-Glyceraldehyde 3-phosphate <=> Glycerone phosphate (R01015, EC 5.3.1.1). Catalysed by triosephosphate isomerase (TIM): tpiA (Dform_00838).
5) D-Glyceraldehyde 3-phosphate + Glycerone phosphate <=> D-Fructose 1,6-bisphosphate. D-Fructose 1,6-bisphosphate <=> Glycerone phosphate + D-Glyceraldehyde 3-phosphate (R01068, EC 4.1.2.13). Catalysed by fructose 1,6-bisphosphate aldolase/phosphatase: Dform_01193.
6) D-Fructose 1,6-bisphosphate <=> D-Fructose 6-phosphate. D-Fructose 1,6-bisphosphate + H2O <=> D-Fructose 6-phosphate + Orthophosphate (R00762, EC 3.1.3.11). Catalysed by fructose 1,6-bisphosphate aldolase/phosphatase: Dform_01193.
7) D-Fructose 6-phosphate + D-Glyceraldehyde 3-phosphate <=> D-Erythrose 4-phosphate + D-Xylulose 5-phosphate. Reaction R01067 (tktA|tktB), as in step 1 of reaction sequence 1.
8) D-Erythrose 4-phosphate + Glycerone phosphate <=> Sedoheptulose 1,7-bisphosphate. Reaction R01829. No gene is listed for this step.
9) From the product of step 7: D-Erythrose 4-phosphate + D-Fructose 6-phosphate <=> Sedoheptulose 7-phosphate + D-Glyceraldehyde 3-phosphate. Reaction R08575 (talA|talB), as in step 2 of reaction sequence 1.
10) From the product of step 8: Sedoheptulose 1,7-bisphosphate <=> Sedoheptulose 7-phosphate. Reaction R01845. No gene is listed for this step.
11) Sedoheptulose 7-phosphate + D-Glyceraldehyde 3-phosphate <=> D-Ribose 5-phosphate + D-Xylulose 5-phosphate. Reaction R01641 (tktA|tktB), as in step 3 of reaction sequence 1.
12) D-Ribose 5-phosphate <=> D-Ribulose 5-phosphate. Reaction R01056 (rpiB), as in step 5 of reaction sequence 1.
13) From the product of step 11: D-Xylulose 5-phosphate <=> D-Ribulose 5-phosphate. Reaction R01529 (rpe), as in step 4 of reaction sequence 1.
14) D-Ribulose 5-phosphate <=> D-Ribulose 1,5-bisphosphate. Reaction R01523. No gene is listed for this step.

Reaction sequence 3 (genes listed for only part of it)
1) beta-D-Glucose 6-phosphate <=> D-Glucono-1,5-lactone 6-phosphate. Reaction R02736 or R10907. No gene is listed for this step.
2) D-Glucono-1,5-lactone 6-phosphate <=> 6-Phospho-D-gluconate. Reaction R02035. No gene is listed for this step.
3) 6-Phospho-D-gluconate <=> D-Ribulose 5-phosphate. 6-Phospho-D-gluconate + NADP+ <=> D-Ribulose 5-phosphate + CO2 + NADPH + H+ (R01528, EC 1.1.1.44). Catalysed by 6-phosphogluconate dehydrogenase: gnd|gntZ (Dform_00355), gnd|gntZ (Dform_00359). Alternatively: 6-Phospho-D-gluconate + NAD+ <=> D-Ribulose 5-phosphate + CO2 + NADH + H+ (R10221, EC 1.1.1.343). Catalysed by 6-phosphogluconate dehydrogenase: gnd|gntZ.
4) D-Ribulose 5-phosphate <=> D-Xylulose 5-phosphate. Reaction R01529 (rpe), as in step 4 of reaction sequence 1.
5) From the product of step 3: D-Ribulose 5-phosphate <=> D-Ribose 5-phosphate. Reaction R01056 (rpiB), as in step 5 of reaction sequence 1.
6) D-Ribose 5-phosphate + D-Xylulose 5-phosphate <=> Sedoheptulose 7-phosphate + D-Glyceraldehyde 3-phosphate. Reaction R01641 (tktA|tktB), as in step 3 of reaction sequence 1.
7) Sedoheptulose 7-phosphate + D-Glyceraldehyde 3-phosphate <=> D-Erythrose 4-phosphate + D-Fructose 6-phosphate. Reaction R08575 (talA|talB), as in step 2 of reaction sequence 1.
8) D-Erythrose 4-phosphate + D-Xylulose 5-phosphate <=> D-Fructose 6-phosphate + D-Glyceraldehyde 3-phosphate. Reaction R01067 (tktA|tktB), as in step 1 of reaction sequence 1.
9) D-Fructose 6-phosphate <=> alpha-D-Glucose 6-phosphate. alpha-D-Glucose 6-phosphate <=> D-Fructose 6-phosphate (R13199, EC 5.3.1.9). Catalysed by glucose/mannose-6-phosphate isomerase: pgi-pmi (Dform_00227).
10) alpha-D-Glucose 6-phosphate <=> beta-D-Glucose 6-phosphate (R02739, EC 5.3.1.9). Catalysed by glucose/mannose-6-phosphate isomerase: pgi-pmi.

Reaction sequence 4 (genes listed for only part of it)
1) Acetyl-CoA <=> Pyruvate. 2 Reduced ferredoxin + Acetyl-CoA + CO2 + 2 H+ <=> 2 Oxidized ferredoxin + Pyruvate + CoA (R01196, EC 1.2.7.1, 1.2.7.11). Catalysed by pyruvate ferredoxin oxidoreductase alpha subunit: porA (Dform_00780); pyruvate ferredoxin oxidoreductase beta subunit: porB (Dform_00781); pyruvate ferredoxin oxidoreductase delta subunit: porD (Dform_00779); pyruvate ferredoxin oxidoreductase gamma subunit: porG (Dform_00778); 2-oxoglutarate/2-oxoacid ferredoxin oxidoreductase subunit alpha: korA|oorA (Dform_00621); 2-oxoglutarate/2-oxoacid ferredoxin oxidoreductase subunit beta: korB|oorB (Dform_00622).
2) Pyruvate <=> Oxaloacetate. ATP + Pyruvate + HCO3- <=> ADP + Orthophosphate + Oxaloacetate (R00344, EC 6.4.1.1). Catalysed by pyruvate carboxylase subunit A: Dform_00452; pyruvate carboxylase subunit B: pycB (Dform_01260).
3) Oxaloacetate <=> (S)-Malate. (S)-Malate + NAD+ <=> Oxaloacetate + NADH + H+ (R00342, EC 1.1.1.37). Catalysed by malate dehydrogenase: mdh (Dform_01254).
4) (S)-Malate <=> Fumarate. (S)-Malate <=> Fumarate + H2O (R01082, EC 4.2.1.2). Catalysed by fumarate hydratase subunit alpha: fumA (Dform_01253); fumarate hydratase subunit beta: fumB (Dform_01252).
5) Fumarate <=> Succinate. Reaction R10660. No gene is listed for this step.
6) Succinate <=> Succinyl-CoA. Reaction R00405. No gene is listed for this step.
7) Succinyl-CoA <=> 2-Oxoglutarate. 2 Reduced ferredoxin + Succinyl-CoA + CO2 + 2 H+ <=> 2 Oxidized ferredoxin + 2-Oxoglutarate + CoA (R01197, EC 1.2.7.11, 1.2.7.3). Catalysed by 2-oxoglutarate/2-oxoacid ferredoxin oxidoreductase subunit alpha: korA|oorA; 2-oxoglutarate/2-oxoacid ferredoxin oxidoreductase subunit beta: korB|oorB.

Further reactions
  Acetoacetyl-CoA <=> Acetyl-CoA. 2 Acetyl-CoA <=> CoA + Acetoacetyl-CoA (R00238, EC 2.3.1.9). Catalysed by acetyl-CoA C-acetyltransferase: atoB|fadA (Dform_02193).
  2-Hydroxymuconate <=> gamma-Oxalocrotonate (R03966, EC 5.3.2.6). Catalysed by 4-oxalocrotonate tautomerase: praC|xylH (Dform_00948).
  2-Hydroxy-5-methyl-cis,cis-muconate <=> 2-Oxo-5-methyl-cis-muconate (R05389, EC 5.3.2.6). Catalysed by 4-oxalocrotonate tautomerase: praC|xylH.
  Pyruvate <=> Phosphoenolpyruvate. ATP + Pyruvate + H2O <=> AMP + Phosphoenolpyruvate + Orthophosphate (R00199, EC 2.7.9.2). Catalysed by pyruvate, water dikinase: pps|ppsA (Dform_01081).
  Oxaloacetate + Acetyl-CoA <=> Citrate. Citrate + CoA <=> Acetyl-CoA + H2O + Oxaloacetate (R00351, EC 2.3.3.3). Catalysed by citrate (Re)-synthase: nifV (Dform_00040).
  2-Oxoglutarate <=> L-Glutamate. L-Glutamate + NADP+ + H2O <=> 2-Oxoglutarate + Ammonia + NADPH + H+ (R00248, EC 1.4.1.13). Catalysed by glutamate synthase (NADPH) small chain: gltD (Dform_00083).
  L-Lysine <=> D-Lysine (R00460, EC 5.1.1.10). Catalysed by amino-acid racemase: Dform_01595.
  Glycine <=> L-Serine. 5,10-Methylenetetrahydrofolate + Glycine + H2O <=> Tetrahydrofolate + L-Serine (R00945, EC 2.1.2.1). Catalysed by glycine hydroxymethyltransferase: glyA (Dform_01543).
  2-Phospho-D-glycerate <=> Phosphoenolpyruvate. 2-Phospho-D-glycerate <=> Phosphoenolpyruvate + H2O (R00658, EC 4.2.1.11). Catalysed by enolase 1/2/3: eno (Dform_00969).
  (3S)-3-Hydroxyadipyl-CoA <=> 3-Oxoadipyl-CoA. (3S)-3-Hydroxyadipyl-CoA + NAD+ <=> 3-Oxoadipyl-CoA + NADH + H+ (R06941, EC 1.1.1.157). Catalysed by 3-hydroxybutyryl-CoA dehydrogenase: Dform_01553.
  Coenzyme M 7-mercaptoheptanoylthreonine-phosphate heterodisulfide <=> Coenzyme B + Coenzyme M. Coenzyme B + Coenzyme M + 2 Oxidized ferredoxin <=> Coenzyme M 7-mercaptoheptanoylthreonine-phosphate heterodisulfide + 2 Reduced ferredoxin + 2 H+ (R11931, EC 1.8.7.3). Catalysed by heterodisulfide reductase subunit A2: hdrA (Dform_00893), hdrA (Dform_00920), hdrA (Dform_00941); heterodisulfide reductase subunit B2: hdrB (Dform_00942); heterodisulfide reductase subunit C2: hdrC (Dform_00943).
  Coenzyme M 7-mercaptoheptanoylthreonine-phosphate heterodisulfide <=> Coenzyme B + Coenzyme M. Coenzyme B + Coenzyme M + 2 Coenzyme F420 + 2 Reduced ferredoxin + 2 H+ <=> Coenzyme M 7-mercaptoheptanoylthreonine-phosphate heterodisulfide + 2 Reduced coenzyme F420 + 2 Oxidized ferredoxin (R11928, EC 1.8.98.4). Catalysed by heterodisulfide reductase subunit A2: hdrA; heterodisulfide reductase subunit B2: hdrB; heterodisulfide reductase subunit C2: hdrC.
  Coenzyme M 7-mercaptoheptanoylthreonine-phosphate heterodisulfide <=> Coenzyme B + Coenzyme M. Coenzyme B + Coenzyme M + 2 Reduced ferredoxin + 2 H+ <=> Coenzyme M 7-mercaptoheptanoylthreonine-phosphate heterodisulfide + 2 Oxidized ferredoxin + 2 Hydrogen (R11943, EC 1.8.98.5). Catalysed by heterodisulfide reductase subunit A2: hdrA; heterodisulfide reductase subunit B2: hdrB; heterodisulfide reductase subunit C2: hdrC; F420-non-reducing hydrogenase large subunit: mvhA|vhcA (Dform_00937); F420-non-reducing hydrogenase iron-sulfur subunit: mvhD|vhcD (Dform_00940); F420-non-reducing hydrogenase small subunit: mvhG|vhcG (Dform_00938).
  Coenzyme M 7-mercaptoheptanoylthreonine-phosphate heterodisulfide <=> Coenzyme B + Coenzyme M. Coenzyme B + Coenzyme M + 2 Reduced ferredoxin + 2 CO2 + 2 H+ <=> Coenzyme M 7-mercaptoheptanoylthreonine-phosphate heterodisulfide + 2 Oxidized ferredoxin + 2 Formate (R11944, EC 1.8.98.6). Catalysed by heterodisulfide reductase subunit A2: hdrA; heterodisulfide reductase subunit B2: hdrB; heterodisulfide reductase subunit C2: hdrC; F420-non-reducing hydrogenase iron-sulfur subunit: mvhD|vhcD.
  Acetate <=> Acetyl-CoA. ATP + Acetate + CoA <=> AMP + Diphosphate + Acetyl-CoA (R00235, EC 6.2.1.1). Catalysed by acetyl-CoA synthetase: acs (Dform_01190).
  Acetyl-CoA <=> 5-Methyl-5,6,7,8-tetrahydromethanopterin. Acetyl-CoA + 5,6,7,8-Tetrahydromethanopterin <=> CoA + 5-Methyl-5,6,7,8-tetrahydromethanopterin + CO (R09096). Catalysed by acetyl-CoA decarbonylase/synthase, CODH/ACS complex subunit delta: cdhD|acsD (Dform_00913); acetyl-CoA decarbonylase/synthase, CODH/ACS complex subunit gamma: cdhE|acsC (Dform_00888), cdhE|acsC (Dform_00915).
  CO2 <=> CO. CO + H2O + 2 Oxidized ferredoxin <=> CO2 + 2 Reduced ferredoxin + 2 H+ (R07157, EC 1.2.7.4). Catalysed by anaerobic carbon-monoxide dehydrogenase iron sulfur subunit: Dform_01063.
  Formate + Tetrahydrofolate <=> 10-Formyltetrahydrofolate. Tetrahydrofolate + Formate + ATP <=> ADP + Orthophosphate + 10-Formyltetrahydrofolate (R00943, EC 6.3.4.3). Catalysed by formate--tetrahydrofolate ligase: fhs (Dform_00881), fhs (Dform_00909).
  10-Formyltetrahydrofolate <=> 5,10-Methenyltetrahydrofolate. 5,10-Methenyltetrahydrofolate + H2O <=> 10-Formyltetrahydrofolate + H+ (R01655, EC 3.5.4.9). Catalysed by methylenetetrahydrofolate dehydrogenase (NADP+) / methenyltetrahydrofolate cyclohydrolase: folD (Dform_00884), folD (Dform_00912).
  5,10-Methenyltetrahydrofolate <=> 5,10-Methylenetetrahydrofolate. 5,10-Methylenetetrahydrofolate + NADP+ <=> 5,10-Methenyltetrahydrofolate + NADPH (R01220, EC 1.5.1.5). Catalysed by methylenetetrahydrofolate dehydrogenase (NADP+) / methenyltetrahydrofolate cyclohydrolase: folD.
  Acetyl-CoA + Tetrahydrofolate <=> CO + 5-Methyltetrahydrofolate. Tetrahydrofolate + Acetyl-CoA <=> 5-Methyltetrahydrofolate + CoA + CO (R10243, EC 2.3.1.169). Catalysed by acetyl-CoA decarbonylase/synthase, CODH/ACS complex subunit delta: cdhD|acsD; acetyl-CoA decarbonylase/synthase, CODH/ACS complex subunit gamma: cdhE|acsC; acetyl-CoA synthase: acsB (Dform_00887), acsB (Dform_00914).
  (2R)-3-Sulfolactate <=> 3-Sulfopyruvate. (2R)-3-Sulfolactate + NAD+ <=> 3-Sulfopyruvate + NADH + H+ (R07136, EC 1.1.1.37). Catalysed by malate dehydrogenase: mdh.
  L-Aspartate <=> 4-Phospho-L-aspartate. ATP + L-Aspartate <=> ADP + 4-Phospho-L-aspartate (R00480, EC 2.7.2.4). Catalysed by aspartate kinase: lysC (Dform_00035).
  4-Phospho-L-aspartate <=> L-Aspartate 4-semialdehyde. L-Aspartate 4-semialdehyde + Orthophosphate + NADP+ <=> 4-Phospho-L-aspartate + NADPH + H+ (R02291, EC 1.2.1.11). Catalysed by aspartate-semialdehyde dehydrogenase: asd (Dform_01187).
  D-Fructose 6-phosphate <=> D-Fructose 1,6-bisphosphate. ATP + D-Fructose 6-phosphate <=> ADP + D-Fructose 1,6-bisphosphate (R00756, EC 2.7.1.11). Catalysed by 6-phosphofructokinase 1: pfkA (Dform_01426).
  3'-Phosphoadenylyl sulfate <=> Sulfite. Thioredoxin + 3'-Phosphoadenylyl sulfate <=> Thioredoxin disulfide + Sulfite + Adenosine 3',5'-bisphosphate (R02021, EC 1.8.4.8). Catalysed by phosphoadenosine phosphosulfate reductase: Dform_02023.
  CO <=> Acetyl-CoA. Acetyl-CoA + Tetrahydrosarcinapterin <=> CoA + 5-Methyl-H4SPT + CO (R10219). Catalysed by acetyl-CoA decarbonylase/synthase, CODH/ACS complex subunit delta: cdhD|acsD; acetyl-CoA decarbonylase/synthase, CODH/ACS complex subunit gamma: cdhE|acsC.
  Pyruvate <=> Phosphoenolpyruvate. ATP + Pyruvate <=> ADP + Phosphoenolpyruvate (R00200, EC 2.7.1.40). Catalysed by pyruvate kinase: pyk (Dform_00536).
  (S)-3-Hydroxybutanoyl-CoA <=> Acetoacetyl-CoA. (S)-3-Hydroxybutanoyl-CoA + NADP+ <=> Acetoacetyl-CoA + NADPH + H+ (R01976, EC 1.1.1.157). Catalysed by 3-hydroxybutyryl-CoA dehydrogenase: Dform_01553.
  L-Glutamate <=> L-Glutamine. 2 L-Glutamate + NADP+ <=> L-Glutamine + 2-Oxoglutarate + NADPH + H+ (R00114, EC 1.4.1.13). Catalysed by glutamate synthase (NADPH) small chain: gltD.
  L-Glutamate <=> L-Glutamyl-tRNA(Glu). tRNA(Glu) + L-Glutamate + ATP <=> L-Glutamyl-tRNA(Glu) + Diphosphate + AMP (R05578, EC 6.1.1.17). Catalysed by glutamyl-tRNA synthetase: gltX (Dform_00154).
  L-Glutamyl-tRNA(Glu) <=> (S)-4-Amino-5-oxopentanoate. L-Glutamyl-tRNA(Glu) + NADPH + H+ <=> (S)-4-Amino-5-oxopentanoate + tRNA(Glu) + NADP+ (R04109, EC 1.2.1.70). Catalysed by glutamyl-tRNA reductase: hemA (Dform_01787).
  (S)-4-Amino-5-oxopentanoate <=> 5-Aminolevulinate. 5-Aminolevulinate <=> (S)-4-Amino-5-oxopentanoate (R02272, EC 5.4.3.8). Catalysed by glutamate-1-semialdehyde 2,1-aminomutase: hemL (Dform_01783).
  5-Aminolevulinate <=> Porphobilinogen. 2 5-Aminolevulinate <=> Porphobilinogen + 2 H2O (R00036, EC 4.2.1.24). Catalysed by porphobilinogen synthase: hemB (Dform_01784).
  Porphobilinogen <=> Hydroxymethylbilane. 4 Porphobilinogen + H2O <=> Hydroxymethylbilane + 4 Ammonia (R00084, EC 2.5.1.61). Catalysed by hydroxymethylbilane synthase: hemC (Dform_01786).
  Hydroxymethylbilane <=> Uroporphyrinogen III. Hydroxymethylbilane <=> Uroporphyrinogen III + H2O (R03165, EC 4.2.1.75). Catalysed by uroporphyrinogen III methyltransferase / synthase: cobA-hemD (Dform_01785).
  Uroporphyrinogen III <=> Precorrin 2. 2 S-Adenosyl-L-methionine + Uroporphyrinogen III <=> 2 S-Adenosyl-L-homocysteine + Precorrin 2 (R03194, EC 2.1.1.107). Catalysed by uroporphyrinogen III methyltransferase / synthase: cobA-hemD.
  Isocitrate <=> 2-Oxoglutarate. Isocitrate + NAD+ <=> 2-Oxoglutarate + CO2 + NADH + H+ (R00709, EC 1.1.1.41). Catalysed by isocitrate dehydrogenase (NAD+): Dform_01257.
  3-Phospho-D-glycerate <=> 3-Phosphonooxypyruvate. 3-Phospho-D-glycerate + NAD+ <=> 3-Phosphonooxypyruvate + NADH + H+ (R01513, EC 1.1.1.95). Catalysed by D-3-phosphoglycerate dehydrogenase / 2-oxoglutarate reductase: serA (Dform_00958).
  Glycerone phosphate <=> Methylglyoxal. Glycerone phosphate <=> Methylglyoxal + Orthophosphate (R01016, EC 4.2.3.3). Catalysed by methylglyoxal synthase: mgsA (Dform_01619).
  D-Ribose 5-phosphate <=> 5-Phospho-alpha-D-ribose 1-diphosphate. ATP + D-Ribose 5-phosphate <=> AMP + 5-Phospho-alpha-D-ribose 1-diphosphate (R01049, EC 2.7.6.1). Catalysed by ribose-phosphate pyrophosphokinase: prs (Dform_01544).
  L-Serine <=> O-Acetyl-L-serine. L-Serine + Acetyl-CoA <=> O-Acetyl-L-serine + CoA (R00586, EC 2.3.1.30). Catalysed by serine O-acetyltransferase: cysE (Dform_01439).
  Hydrogen sulfide + O-Acetyl-L-serine <=> Acetate + L-Cysteine. O-Acetyl-L-serine + Hydrogen sulfide <=> L-Cysteine + Acetate (R00897, EC 2.5.1.47). Catalysed by cysteine synthase: cysK (Dform_00097).
  L-Serine <=> 5,10-Methylenetetrahydromethanopterin. L-Serine + 5,6,7,8-Tetrahydromethanopterin <=> 5,10-Methylenetetrahydromethanopterin + Glycine + H2O (R09099, EC 2.1.2.1). Catalysed by glycine hydroxymethyltransferase: glyA.
  2-Phospho-D-glycerate <=> 3-Phospho-D-glycerate (R01518, EC 5.4.2.12). Catalysed by 2,3-bisphosphoglycerate-independent phosphoglycerate mutase: apgM (Dform_00032), apgM (Dform_00837).
  alpha-D-Glucose 6-phosphate <=> beta-D-Fructose 6-phosphate (R02740, EC 5.3.1.9). Catalysed by glucose/mannose-6-phosphate isomerase: pgi-pmi.
  Formate <=> CO2. Formate + NAD+ <=> H+ + CO2 + NADH (R00519, EC 1.17.1.9). Catalysed by formate dehydrogenase major subunit: fdoG|fdfH (Dform_00419).
  Coenzyme F420 <=> Reduced coenzyme F420. Coenzyme F420 + Hydrogen <=> Reduced coenzyme F420 (R03025, EC 1.12.98.1). Catalysed by coenzyme F420 hydrogenase subunit delta: Dform_00936.
  D-Gluconic acid <=> 2-Keto-D-gluconic acid. D-Gluconic acid + FAD <=> 2-Keto-D-gluconic acid + FADH2 (R01741, EC 1.1.99.3). Catalysed by gluconate 2-dehydrogenase alpha chain: Dform_00402; gluconate 2-dehydrogenase gamma chain: Dform_00401.
  2-Dehydro-3-deoxy-D-gluconate <=> (4S)-4,6-Dihydroxy-2,5-dioxohexanoate. 2-Dehydro-3-deoxy-D-gluconate + NAD+ <=> (4S)-4,6-Dihydroxy-2,5-dioxohexanoate + NADH + H+ (R01542, EC 1.1.1.127). Catalysed by 2-dehydro-3-deoxy-D-gluconate 5-dehydrogenase: Dform_01655.
  L-Aspartate 4-semialdehyde <=> (2S,4S)-4-Hydroxy-2,3,4,5-tetrahydrodipicolinate. L-Aspartate 4-semialdehyde + Pyruvate <=> (2S,4S)-4-Hydroxy-2,3,4,5-tetrahydrodipicolinate + H2O (R10147, EC 4.3.3.7). Catalysed by 4-hydroxy-tetrahydrodipicolinate synthase: dapA (Dform_01188).
  Ammonia <=> L-Glutamine. ATP + L-Glutamate + Ammonia <=> ADP + Orthophosphate + L-Glutamine (R00253, EC 6.3.1.2). Catalysed by glutamine synthetase: glnA (Dform_01048), glnA (Dform_01155).
  D-Glucose 1-phosphate <=> UDP-glucose. UTP + D-Glucose 1-phosphate <=> Diphosphate + UDP-glucose (R00289, EC 2.7.7.9). Catalysed by UTP--glucose-1-phosphate uridylyltransferase: galU|galF (Dform_00505).
  D-Fructose 1-phosphate <=> Glycerone phosphate. D-Fructose 1-phosphate <=> Glycerone phosphate + D-Glyceraldehyde (R02568, EC 4.1.2.13). Catalysed by fructose 1,6-bisphosphate aldolase/phosphatase: Dform_01193.
  beta-D-Glucose <=> beta-D-Glucose 6-phosphate. ATP + beta-D-Glucose <=> ADP + beta-D-Glucose 6-phosphate (R01600, EC 2.7.1.2). Catalysed by glucokinase: Dform_00356, glk (Dform_01095).
  alpha-D-Glucose <=> alpha-D-Glucose 6-phosphate. ATP + alpha-D-Glucose <=> ADP + alpha-D-Glucose 6-phosphate (R01786, EC 2.7.1.2). Catalysed by glucokinase: Dform_00356, glk.
  Benzoyl phosphate <=> Benzoate. Benzoyl phosphate + H2O <=> Benzoate + Orthophosphate (R01421, EC 3.6.1.7). Catalysed by acylphosphatase: acyP (Dform_01848).
  O-Phospho-L-homoserine <=> L-Threonine. O-Phospho-L-homoserine + H2O <=> L-Threonine + Orthophosphate (R01466, EC 4.2.3.1). Catalysed by threonine synthase: thrC (Dform_01078).
  L-Threonine <=> Glycine. L-Threonine <=> Glycine + Acetaldehyde (R00751, EC 4.1.2.48). Catalysed by threonine aldolase: ltaE (Dform_00115).
  L-Homoserine <=> L-Aspartate 4-semialdehyde. L-Homoserine + NAD+ <=> L-Aspartate 4-semialdehyde + NADH + H+ (R01773, EC 1.1.1.3). Catalysed by homoserine dehydrogenase: Dform_01079.
  L-Homoserine <=> L-Aspartate 4-semialdehyde. L-Homoserine + NADP+ <=> L-Aspartate 4-semialdehyde + NADPH + H+ (R01775, EC 1.1.1.3). Catalysed by homoserine dehydrogenase: Dform_01079.
  L-Homoserine <=> O-Succinyl-L-homoserine. Succinyl-CoA + L-Homoserine <=> CoA + O-Succinyl-L-homoserine (R01777, EC 2.3.1.46). Catalysed by homoserine O-acetyltransferase/O-succinyltransferase: metX (Dform_00477).
  N-Succinyl-LL-2,6-diaminoheptanedioate <=> LL-2,6-Diaminoheptanedioate. N-Succinyl-LL-2,6-diaminoheptanedioate + H2O <=> Succinate + LL-2,6-Diaminoheptanedioate (R02734, EC 3.5.1.18). Catalysed by succinyl-diaminopimelate desuccinylase: dapE (Dform_01379).
  LL-2,6-Diaminoheptanedioate <=> meso-2,6-Diaminoheptanedioate (R02735, EC 5.1.1.7). Catalysed by diaminopimelate epimerase: dapF (Dform_00840).
  meso-2,6-Diaminoheptanedioate <=> L-Lysine. meso-2,6-Diaminoheptanedioate <=> L-Lysine + CO2 (R00451, EC 4.1.1.20). Catalysed by diaminopimelate decarboxylase: lysA (Dform_00683).
  L-Fuculose 1-phosphate <=> (S)-Lactaldehyde + Glycerone phosphate. L-Fuculose 1-phosphate <=> Glycerone phosphate + (S)-Lactaldehyde (R02262, EC 4.1.2.17). Catalysed by L-fuculose-phosphate aldolase: fucA (Dform_00021).
  D-Allose 6-phosphate <=> D-Allulose 6-phosphate (R09030, EC 5.3.1.6). Catalysed by ribose 5-phosphate isomerase B: rpiB.
  2,3,4,5-Tetrahydrodipicolinate <=> (2S,4S)-4-Hydroxy-2,3,4,5-tetrahydrodipicolinate. 2,3,4,5-Tetrahydrodipicolinate + NAD+ + H2O <=> (2S,4S)-4-Hydroxy-2,3,4,5-tetrahydrodipicolinate + NADH + H+ (R04198, EC 1.17.1.8). Catalysed by 4-hydroxy-tetrahydrodipicolinate reductase: dapB (Dform_01186).
  2,3,4,5-Tetrahydrodipicolinate <=> (2S,4S)-4-Hydroxy-2,3,4,5-tetrahydrodipicolinate. 2,3,4,5-Tetrahydrodipicolinate + NADP+ + H2O <=> (2S,4S)-4-Hydroxy-2,3,4,5-tetrahydrodipicolinate + NADPH + H+ (R04199, EC 1.17.1.8). Catalysed by 4-hydroxy-tetrahydrodipicolinate reductase: dapB.
  N-Succinyl-LL-2,6-diaminoheptanedioate <=> N-Succinyl-2-L-amino-6-oxoheptanedioate. N-Succinyl-LL-2,6-diaminoheptanedioate + 2-Oxoglutarate <=> N-Succinyl-2-L-amino-6-oxoheptanedioate + L-Glutamate (R04475, EC 2.6.1.17). Catalysed by acetylornithine/N-succinyldiaminopimelate aminotransferase: Dform_00597.
  2,4-Diamino-6-nitrotoluene <=> 2,4-Diamino-6-hydroxylaminotoluene (R08034, EC 1.12.99.6, 1.2.7.1). Catalysed by pyruvate ferredoxin oxidoreductase alpha subunit: porA; pyruvate ferredoxin oxidoreductase beta subunit: porB; pyruvate ferredoxin oxidoreductase delta subunit: porD; pyruvate ferredoxin oxidoreductase gamma subunit: porG; anaerobic carbon-monoxide dehydrogenase iron sulfur subunit: Dform_01063; hydrogenase small subunit: hyaA|hybO (Dform_01918), hyaA|hybO (Dform_01923).

Other genes on the map
  Dform_00354: Threonine dehydrogenase [K22969; EC 1.1.1.47]

Name of this pathway: Microbial metabolism in diverse environments - Dehalogenimonas formicexedens
KEGG pathway dfo01120
Class: Pathway map

Modules complete in this genome
  Pentose phosphate pathway, non-oxidative phase, fructose-6P => ribose-5P (M00007)
